A KEGG organism pathway
Organism: Ursus americanus (American black bear) (Eukaryotes > Animals > Mammals > Carnivora) (part 3 of 15)
Projected from a reference pathway through KEGG orthologs, so not all of it need apply to this organism.

Reaction sequence 14:
2) Phosphoenolpyruvate <=> 2-Phospho-D-glycerate. Reaction R00658 (ENO2, ENO1, ENO3, ENO4), as in step 9 of reaction sequence 7.
3) 2-Phospho-D-glycerate <=> 3-Phospho-D-glycerate. Reaction R01518 (PGAM1, PGAM2, BPGM), as in step 8 of reaction sequence 7.
4) 3-Phospho-D-glycerate <=> 3-Phospho-D-glyceroyl phosphate. Reaction R01512 (PGK1, PGK2), as in step 7 of reaction sequence 7.
5) 3-Phospho-D-glyceroyl phosphate <=> D-Glyceraldehyde 3-phosphate. Reaction R01061 (123776741, GAPDH, 123786860, 123787763, 123793154, GAPDHS), as in step 6 of reaction sequence 7.
6) D-Glyceraldehyde 3-phosphate <=> Glycerone phosphate. Reaction R01015 (TPI1), as in step 5 of reaction sequence 7.
7) Glycerone phosphate + D-Glyceraldehyde 3-phosphate <=> D-Fructose 1,6-bisphosphate. Reaction R01068 (ALDOC, ALDOB, ALDOA), as in step 4 of reaction sequence 7.
8) D-Fructose 1,6-bisphosphate <=> D-Fructose 6-phosphate. D-Fructose 1,6-bisphosphate + H2O <=> D-Fructose 6-phosphate + Orthophosphate (R00762, EC 3.1.3.11). Catalysed by fructose-1,6-bisphosphatase I: FBP1 (123781407), FBP2 (123781429).

Reaction sequence 15:
1) (GlcNAc)3 (Man)5 (Asn)1 <=> (GlcNAc)3 (Man)3 (Asn)1. G00013 + 2 H2O <=> G00014 + 2 alpha-D-Mannose (R05984, EC 3.2.1.114). Catalysed by alpha-mannosidase II: MAN2A1 (123799253), MAN2A2 (123802468).
2) (GlcNAc)3 (Man)3 (Asn)1 <=> (GlcNAc)4 (Man)3 (Asn)1. UDP-N-acetyl-D-glucosamine + G00014 <=> UDP + G00015 (R05985, EC 2.4.1.143). Catalysed by alpha-1,6-mannosyl-glycoprotein beta-1,2-N-acetylglucosaminyltransferase: MGAT2 (123793369).
3) (GlcNAc)4 (Man)3 (Asn)1 <=> (GlcNAc)5 (Man)3 (Asn)1. UDP-N-acetyl-D-glucosamine + G00015 <=> UDP + G00019 (R05986, EC 2.4.1.144). Catalysed by beta-1,4-mannosyl-glycoprotein beta-1,4-N-acetylglucosaminyltransferase: MGAT3 (123780654).
4) From the product of step 2: (GlcNAc)4 (Man)3 (Asn)1 <=> (GlcNAc)5 (Man)3 (Asn)1. UDP-N-acetyl-D-glucosamine + G00015 <=> UDP + G00020 (R05987, EC 2.4.1.145). Catalysed by alpha-1,3-mannosylglycoprotein beta-1,4-N-acetylglucosaminyltransferase A/B: MGAT4A (123776066), MGAT4B (123790489), MGAT4D (123793263).
5) (GlcNAc)5 (Man)3 (Asn)1 <=> (GlcNAc)6 (Man)3 (Asn)1. UDP-N-acetyl-D-glucosamine + G00020 <=> UDP + G00021 (R05991, EC 2.4.1.155). Catalysed by alpha-1,3(6)-mannosylglycoprotein beta-1,6-N-acetyl-glucosaminyltransferase: MGAT5 (123782810); mannosyl alpha-1,6-glycoprotein beta-1,6-N-acetyl-glucosaminyltransferase, isozyme B: MGAT5B (123803131).
6) (GlcNAc)6 (Man)3 (Asn)1 <=> (GlcNAc)7 (Man)3 (Asn)1. UDP-N-acetyl-D-glucosamine + G00021 <=> UDP + G00022 (R05992, EC 2.4.1.201). Catalysed by alpha-1,3-mannosylglycoprotein beta-1,4-N-acetylglucosaminyltransferase C: MGAT4C (123780946).
7) From the product of step 2: (GlcNAc)4 (Man)3 (Asn)1 <=> Core fucose. GDP-L-fucose + G00015 <=> GDP + Core fucose (R05988, EC 2.4.1.68). Catalysed by glycoprotein 6-alpha-L-fucosyltransferase: FUT8 (123800648).
8) Core fucose <=> (Gal)2 (GlcNAc)4 (LFuc)1 (Man)3 (Asn)1. 2 UDP-D-galactose + Core fucose <=> 2 UDP + G00017 (R05989, EC 2.4.1.38). Catalysed by beta-1,4-galactosyltransferase 1: B4GALT1 (123781319); beta-1,4-galactosyltransferase 2: B4GALT2 (123793792); beta-1,4-galactosyltransferase 3: 123777989, B4GALT3 (123783562).
9) (Gal)2 (GlcNAc)4 (LFuc)1 (Man)3 (Asn)1 <=> DS 3. 2 CMP-N-acetylneuraminate + G00017 <=> 2 CMP + DS 3 (R05990, EC 2.4.3.1). Catalysed by beta-galactoside alpha-2,6-sialyltransferase (sialyltransferase 1): ST6GAL1 (123801285).

Reaction sequence 16:
1) AMP <=> IMP. AMP + H2O <=> IMP + Ammonia (R00181, EC 3.5.4.6). Catalysed by AMP deaminase: AMPD3 (123786571), AMPD1 (123795039), AMPD2 (123795101).
2) IMP <=> Inosine. IMP + H2O <=> Inosine + Orthophosphate (R01126, EC 3.1.3.5). Catalysed by 5'-nucleotidase: NT5C1A (123776120), NT5M (123779773), NT5C2 (123795919), NT5C1B (123798631), NT5DC4 (123799686), NT5C (123802942); 5'-nucleotidase: NT5E (123792953).
3) From the substrate of step 1: AMP <=> Adenosine. AMP + H2O <=> Adenosine + Orthophosphate (R00183, EC 3.1.3.5). Catalysed by 5'-nucleotidase: NT5C1A, NT5M, NT5C2, NT5C1B, NT5DC4, NT5C; 5'-nucleotidase: NT5E.
4) Adenosine <=> Inosine. Adenosine + H2O <=> Inosine + Ammonia (R01560, EC 3.5.4.4). Catalysed by adenosine deaminase: ADA (123797019); purine-nucleoside/S-methyl-5'-thioadenosine phosphorylase / adenosine deaminase: LACC1; adenosine deaminase CECR1: ADA2 (123777929).
5) Inosine <=> Hypoxanthine. Inosine + Orthophosphate <=> Hypoxanthine + alpha-D-Ribose 1-phosphate (R01863, EC 2.4.2.1). Catalysed by purine-nucleoside phosphorylase: PNP (123783905); purine-nucleoside/S-methyl-5'-thioadenosine phosphorylase / adenosine deaminase: LACC1.
6) Hypoxanthine <=> Xanthine. Hypoxanthine + NAD+ + H2O <=> Xanthine + NADH + H+ (R01768, EC 1.17.1.4). Catalysed by xanthine dehydrogenase/oxidase: XDH (123799862). Alternatively: Hypoxanthine + Oxygen + H2O <=> Xanthine + Hydrogen peroxide (R01769, EC 1.17.3.2). Catalysed by xanthine dehydrogenase/oxidase: XDH.
7) Xanthine <=> Urate. Xanthine + NAD+ + H2O <=> Urate + NADH + H+ (R02103, EC 1.17.1.4). Catalysed by xanthine dehydrogenase/oxidase: XDH. Alternatively: Xanthine + H2O + Oxygen <=> Urate + Hydrogen peroxide (R02107, EC 1.17.3.2). Catalysed by xanthine dehydrogenase/oxidase: XDH.

Reaction sequence 17:
1) ADP <=> dADP. dADP + Thioredoxin disulfide + H2O <=> Thioredoxin + ADP (R02017, EC 1.17.4.1). Catalysed by ribonucleoside-diphosphate reductase subunit M1: RRM1 (123782522); ribonucleoside-diphosphate reductase subunit M2: RRM2 (123778555), RRM2B (123797822).
2) dADP <=> dATP. ATP + dADP <=> ADP + dATP (R01137, EC 2.7.4.6). Catalysed by nucleoside-diphosphate kinase: NME2 (123776795), NME1 (123776797), NME6 (123779862), NME4 (123783324), NME3 (123783774), NME7 (123792344); adenylate/nucleoside-diphosphate kinase: AK9 (123792893).
3) New starting compound: GDP <=> dGDP. dGDP + Thioredoxin disulfide + H2O <=> GDP + Thioredoxin (R02019, EC 1.17.4.1). Catalysed by ribonucleoside-diphosphate reductase subunit M1: RRM1; ribonucleoside-diphosphate reductase subunit M2: RRM2, RRM2B.
4) dGDP <=> dGTP. ATP + dGDP <=> ADP + dGTP (R01857, EC 2.7.4.6). Catalysed by nucleoside-diphosphate kinase: NME2, NME1, NME6, NME4, NME3, NME7; adenylate/nucleoside-diphosphate kinase: AK9.
5) New starting compound: CDP <=> dCDP. dCDP + Thioredoxin disulfide + H2O <=> Thioredoxin + CDP (R02024, EC 1.17.4.1). Catalysed by ribonucleoside-diphosphate reductase subunit M1: RRM1; ribonucleoside-diphosphate reductase subunit M2: RRM2, RRM2B.
6) dCDP <=> dCTP. ATP + dCDP <=> ADP + dCTP (R02326, EC 2.7.4.6). Catalysed by nucleoside-diphosphate kinase: NME2, NME1, NME6, NME4, NME3, NME7; adenylate/nucleoside-diphosphate kinase: AK9.
7) New starting compound: UDP <=> dUDP. dUDP + Thioredoxin disulfide + H2O <=> Thioredoxin + UDP (R02018, EC 1.17.4.1). Catalysed by ribonucleoside-diphosphate reductase subunit M1: RRM1; ribonucleoside-diphosphate reductase subunit M2: RRM2, RRM2B.
8) dUDP <=> dUTP. ATP + dUDP <=> ADP + dUTP (R02331, EC 2.7.4.6). Catalysed by nucleoside-diphosphate kinase: NME2, NME1, NME6, NME4, NME3, NME7; adenylate/nucleoside-diphosphate kinase: AK9.

Reaction sequence 18:
1) Oxaloacetate + Acetyl-CoA <=> Citrate. Citrate + CoA <=> Acetyl-CoA + H2O + Oxaloacetate (R00351, EC 2.3.3.1). Catalysed by citrate synthase: CS (123787250).
2) Citrate <=> Isocitrate. Citrate <=> cis-Aconitate + H2O (R01325, EC 4.2.1.3). Catalysed by aconitate hydratase: ACO2 (123780757), ACO1 (123781036). Then: Isocitrate <=> cis-Aconitate + H2O (R01900, EC 4.2.1.3). Catalysed by aconitate hydratase: ACO2, ACO1. Alternatively: Citrate <=> Isocitrate (R01324, EC 4.2.1.3). Catalysed by aconitate hydratase: ACO2, ACO1.
3) Isocitrate <=> 2-Oxoglutarate. Isocitrate + NADP+ <=> Oxalosuccinate + NADPH + H+ (R01899, EC 1.1.1.42). Catalysed by isocitrate dehydrogenase: IDH1 (123798256), IDH2 (123802442). Then: Oxalosuccinate <=> 2-Oxoglutarate + CO2 (R00268, EC 1.1.1.42). Catalysed by isocitrate dehydrogenase: IDH1, IDH2. Alternatively: Isocitrate + NADP+ <=> 2-Oxoglutarate + CO2 + NADPH + H+ (R00267, EC 1.1.1.42). Catalysed by isocitrate dehydrogenase: IDH1, IDH2. Alternatively: Isocitrate + NAD+ <=> 2-Oxoglutarate + CO2 + NADH + H+ (R00709, EC 1.1.1.41). Catalysed by isocitrate dehydrogenase (NAD+): IDH3G (123795584), IDH3A (123796875), IDH3B (123799020), 123799508.

Reaction sequence 19 (genes listed for only part of it):
1) UDP-glucose <=> UDP-glucuronate. UDP-glucose + H2O + 2 NAD+ <=> UDP-glucuronate + 2 NADH + 2 H+ (R00286, EC 1.1.1.22). Catalysed by UDPglucose 6-dehydrogenase: UGDH (123804285).
2) UDP-glucuronate <=> beta-D-Glucuronoside. UDP-glucuronate + ROH <=> UDP + beta-D-Glucuronoside (R01383, EC 2.4.1.17). Catalysed by glucuronosyltransferase: 123775894, 123779326, 123786693, 123786701, UGT2A1 (123786709), 123789365, 123790044, 123790096, 123790097, 123790098, 123790099, 123790117, 123790126.
3) beta-D-Glucuronoside <=> D-Glucuronate. H2O + beta-D-Glucuronoside <=> D-Glucuronate + Alcohol (R01478, EC 3.2.1.31). Catalysed by beta-glucuronidase: GUSB (123784702); klotho: KL (123791924).
4) D-Glucuronate <=> L-Gulonate. L-Gulonate + NADP+ <=> D-Glucuronate + NADPH + H+ (R01481, EC 1.1.1.2). Catalysed by alcohol dehydrogenase (NADP+): AKR1A1 (123793759).
5) L-Gulonate <=> 3-Dehydro-L-gulonate. L-Gulonate + NAD+ <=> 3-Dehydro-L-gulonate + NADH + H+ (R02640, EC 1.1.1.45). Catalysed by L-gulonate 3-dehydrogenase: CRYL1 (123791990).
6) 3-Dehydro-L-gulonate <=> L-Xylulose. Reaction R01905. No gene is listed for this step.
7) L-Xylulose <=> Xylitol. Xylitol + NADP+ <=> L-Xylulose + NADPH + H+ (R01904, EC 1.1.1.10). Catalysed by L-xylulose reductase: DCXR (123777924).
8) Xylitol <=> D-Xylulose. Xylitol + NAD+ <=> D-Xylulose + NADH + H+ (R01896, EC 1.1.1.14). Catalysed by L-iditol 2-dehydrogenase: SORD (123801937).
9) D-Xylulose <=> D-Xylulose 5-phosphate. ATP + D-Xylulose <=> ADP + D-Xylulose 5-phosphate (R01639, EC 2.7.1.17). Catalysed by xylulokinase: XYLB (123792831).

Reaction sequence 20 (genes listed for only part of it):
1) Heparan sulfate <=> (GlcA)2 (GlcN)1 (GlcNAc)1 (LIdoA)1 (S)4. Heparan sulfate + H2O <=> Heparan sulfate + G13034 (R07811, EC 3.2.1.166). Catalysed by heparanase: HPSE (123787859).
2) (GlcA)2 (GlcN)1 (GlcNAc)1 (LIdoA)1 (S)4 <=> (GlcA)2 (GlcN)1 (GlcNAc)1 (LIdoA)1 (S)3. G13034 + H2O <=> G13035 + Sulfate (R07812, EC 3.1.6.13). Catalysed by iduronate 2-sulfatase: IDS (123786528).
3) (GlcA)2 (GlcN)1 (GlcNAc)1 (LIdoA)1 (S)3 <=> (GlcA)2 (GlcN)1 (GlcNAc)1 (S)3. G13035 + H2O <=> G13036 + L-Iduronic acid (R07813, EC 3.2.1.76). Catalysed by L-iduronidase: IDUA (123777820).
4) (GlcA)2 (GlcN)1 (GlcNAc)1 (S)3 <=> (GlcA)2 (GlcN)1 (GlcNAc)1 (S)2. G13036 + H2O <=> G13037 + Sulfate (R07814, EC 3.10.1.1). Catalysed by N-sulfoglucosamine sulfohydrolase: SGSH (123802983).
5) (GlcA)2 (GlcN)1 (GlcNAc)1 (S)2 <=> (GlcA)2 (GlcNAc)2 (S)2. Acetyl-CoA + G13037 <=> CoA + G13038 (R07815, EC 2.3.1.78). Catalysed by heparan-alpha-glucosaminide N-acetyltransferase: HGSNAT (123780301).
6) (GlcA)2 (GlcNAc)2 (S)2 <=> (GlcA)2 (GlcNAc)1 (S)2. G13038 + H2O <=> G13039 + N-Acetyl-D-glucosamine (R07816, EC 3.2.1.50). Catalysed by alpha-N-acetylglucosaminidase: NAGLU (123781895).
7) (GlcA)2 (GlcNAc)1 (S)2 <=> (GlcA)2 (GlcNAc)1 (S)1. Reaction R07817. No gene is listed for this step.
8) (GlcA)2 (GlcNAc)1 (S)1 <=> (GlcA)1 (GlcNAc)1 (S)1. G13040 + H2O <=> G09660 + D-Glucuronate (R07818, EC 3.2.1.31). Catalysed by beta-glucuronidase: GUSB.
9) (GlcA)1 (GlcNAc)1 (S)1 <=> (GlcA)1 (GlcNAc)1. G09660 + H2O <=> G02632 + Sulfate (R07819, EC 3.1.6.14). Catalysed by N-acetylglucosamine-6-sulfatase: GNS (123787171).

Reaction sequence 21:
1) (6Z,9Z,12Z,15Z,18Z,21Z)-Tetracosahexaenoyl-CoA => (2E,6Z,9Z,12Z,15Z,18Z,21Z)-Tetracosaheptaenoyl-CoA. (6Z,9Z,12Z,15Z,18Z,21Z)-Tetracosahexaenoyl-CoA + Oxygen <=> (2E,6Z,9Z,12Z,15Z,18Z,21Z)-Tetracosaheptaenoyl-CoA + Hydrogen peroxide (R07934, EC 1.3.3.6). Catalysed by acyl-CoA oxidase: ACOX3, ACOX1.
2) (2E,6Z,9Z,12Z,15Z,18Z,21Z)-Tetracosaheptaenoyl-CoA => (3R,6Z,9Z,12Z,15Z,18Z,21Z)-3-Hydroxytetracosahexaenoyl-CoA. (3R,6Z,9Z,12Z,15Z,18Z,21Z)-3-Hydroxytetracosahexaenoyl-CoA <=> (2E,6Z,9Z,12Z,15Z,18Z,21Z)-Tetracosaheptaenoyl-CoA + H2O (R07935, EC 4.2.1.119). Catalysed by (3R)-3-hydroxyacyl-CoA dehydrogenase / 3a,7a,12a-trihydroxy-5b-cholest-24-enoyl-CoA hydratase / enoyl-CoA hydratase 2: HSD17B4 (123790430).
3) (3R,6Z,9Z,12Z,15Z,18Z,21Z)-3-Hydroxytetracosahexaenoyl-CoA => (6Z,9Z,12Z,15Z,18Z,21Z)-3-Oxotetracosahexaenoyl-CoA. (3R,6Z,9Z,12Z,15Z,18Z,21Z)-3-Hydroxytetracosahexaenoyl-CoA + NAD+ <=> (6Z,9Z,12Z,15Z,18Z,21Z)-3-Oxotetracosahexaenoyl-CoA + NADH + H+ (R07936, EC 1.1.1.-). Catalysed by (3R)-3-hydroxyacyl-CoA dehydrogenase / 3a,7a,12a-trihydroxy-5b-cholest-24-enoyl-CoA hydratase / enoyl-CoA hydratase 2: HSD17B4.
4) (6Z,9Z,12Z,15Z,18Z,21Z)-3-Oxotetracosahexaenoyl-CoA => (4Z,7Z,10Z,13Z,16Z,19Z)-Docosahexaenoyl-CoA. (4Z,7Z,10Z,13Z,16Z,19Z)-Docosahexaenoyl-CoA + Acetyl-CoA <=> CoA + (6Z,9Z,12Z,15Z,18Z,21Z)-3-Oxotetracosahexaenoyl-CoA (R07937, EC 2.3.1.16, 2.3.1.176). Catalysed by acetyl-CoA acyltransferase 1: ACAA1; sterol carrier protein 2: SCP2 (123793683).
5) New starting compound: (6Z,9Z,12Z,15Z,18Z)-Tetracosapentaenoyl-CoA => (2E,6Z,9Z,12Z,15Z,18Z)-Tetracosahexaenoyl-CoA. (6Z,9Z,12Z,15Z,18Z)-Tetracosapentaenoyl-CoA + Oxygen <=> (2E,6Z,9Z,12Z,15Z,18Z)-Tetracosahexaenoyl-CoA + Hydrogen peroxide (R07950, EC 1.3.3.6). Catalysed by acyl-CoA oxidase: ACOX3, ACOX1.
6) (2E,6Z,9Z,12Z,15Z,18Z)-Tetracosahexaenoyl-CoA => (3R,6Z,9Z,12Z,15Z,18Z)-3-Hydroxytetracosapentaenoyl-CoA. (3R,6Z,9Z,12Z,15Z,18Z)-3-Hydroxytetracosapentaenoyl-CoA <=> (2E,6Z,9Z,12Z,15Z,18Z)-Tetracosahexaenoyl-CoA + H2O (R07951, EC 4.2.1.119). Catalysed by (3R)-3-hydroxyacyl-CoA dehydrogenase / 3a,7a,12a-trihydroxy-5b-cholest-24-enoyl-CoA hydratase / enoyl-CoA hydratase 2: HSD17B4.
7) (3R,6Z,9Z,12Z,15Z,18Z)-3-Hydroxytetracosapentaenoyl-CoA => (6Z,9Z,12Z,15Z,18Z)-3-Oxotetracosapentaenoyl-CoA. (3R,6Z,9Z,12Z,15Z,18Z)-3-Hydroxytetracosapentaenoyl-CoA + NAD+ <=> (6Z,9Z,12Z,15Z,18Z)-3-Oxotetracosapentaenoyl-CoA + NADH + H+ (R07952, EC 1.1.1.-). Catalysed by (3R)-3-hydroxyacyl-CoA dehydrogenase / 3a,7a,12a-trihydroxy-5b-cholest-24-enoyl-CoA hydratase / enoyl-CoA hydratase 2: HSD17B4.
8) (6Z,9Z,12Z,15Z,18Z)-3-Oxotetracosapentaenoyl-CoA => (4Z,7Z,10Z,13Z,16Z)-Docosapentaenoyl-CoA. (4Z,7Z,10Z,13Z,16Z)-Docosapentaenoyl-CoA + Acetyl-CoA <=> CoA + (6Z,9Z,12Z,15Z,18Z)-3-Oxotetracosapentaenoyl-CoA (R07953, EC 2.3.1.16, 2.3.1.176). Catalysed by acetyl-CoA acyltransferase 1: ACAA1; sterol carrier protein 2: SCP2.

Reaction sequence 22:
1) Glycine <=> 5-Aminolevulinate. Succinyl-CoA + Glycine <=> 5-Aminolevulinate + CoA + CO2 (R00830, EC 2.3.1.37). Catalysed by 5-aminolevulinate synthase: ALAS2 (123789899), ALAS1 (123798724).
2) 5-Aminolevulinate <=> Porphobilinogen. 2 5-Aminolevulinate <=> Porphobilinogen + 2 H2O (R00036, EC 4.2.1.24). Catalysed by porphobilinogen synthase: ALAD (123788047).
3) Porphobilinogen <=> Hydroxymethylbilane. 4 Porphobilinogen + H2O <=> Hydroxymethylbilane + 4 Ammonia (R00084, EC 2.5.1.61). Catalysed by hydroxymethylbilane synthase: HMBS (123792643).
4) Hydroxymethylbilane <=> Uroporphyrinogen III. Hydroxymethylbilane <=> Uroporphyrinogen III + H2O (R03165, EC 4.2.1.75). Catalysed by uroporphyrinogen-III synthase: UROS (123800059).
5) Uroporphyrinogen III <=> Coproporphyrinogen III. Uroporphyrinogen III <=> Coproporphyrinogen III + 4 CO2 (R03197, EC 4.1.1.37). Catalysed by uroporphyrinogen decarboxylase: UROD (123793770).
6) Coproporphyrinogen III <=> Protoporphyrinogen IX. Coproporphyrinogen III + Oxygen <=> Protoporphyrinogen IX + 2 CO2 + 2 H2O (R03220, EC 1.3.3.3). Catalysed by coproporphyrinogen III oxidase: CPOX (123784122).
7) Protoporphyrinogen IX <=> Protoporphyrin. Protoporphyrinogen IX + 3 Oxygen <=> Protoporphyrin + 3 Hydrogen peroxide (R03222, EC 1.3.3.4). Catalysed by protoporphyrinogen/coproporphyrinogen III oxidase: PPOX (123783561).
8) Protoporphyrin <=> Heme. Protoporphyrin + Fe2+ <=> Heme + 2 H+ (R00310, EC 4.98.1.1). Catalysed by protoporphyrin/coproporphyrin ferrochelatase: FECH (123787417).

Reaction sequence 23:
1) (25S)-3alpha,7alpha,12alpha-Trihydroxy-5beta-cholestan-26-oyl-CoA <=> (24E)-3alpha,7alpha,12alpha-Trihydroxy-5beta-cholest-24-enoyl-CoA. (25S)-3alpha,7alpha,12alpha-Trihydroxy-5beta-cholestan-26-oyl-CoA + Acceptor <=> (24E)-3alpha,7alpha,12alpha-Trihydroxy-5beta-cholest-24-enoyl-CoA + Reduced acceptor (R08735, EC 1.17.99.3). Catalysed by 3alpha,7alpha,12alpha-trihydroxy-5beta-cholestanoyl-CoA 24-hydroxylase: ACOX2 (123798800).
2) (24E)-3alpha,7alpha,12alpha-Trihydroxy-5beta-cholest-24-enoyl-CoA <=> (24R,25R)-3alpha,7alpha,12alpha,24-Tetrahydroxy-5beta-cholestanoyl-CoA. (24R,25R)-3alpha,7alpha,12alpha,24-Tetrahydroxy-5beta-cholestanoyl-CoA <=> (24E)-3alpha,7alpha,12alpha-Trihydroxy-5beta-cholest-24-enoyl-CoA + H2O (R04813, EC 4.2.1.107). Catalysed by (3R)-3-hydroxyacyl-CoA dehydrogenase / 3a,7a,12a-trihydroxy-5b-cholest-24-enoyl-CoA hydratase / enoyl-CoA hydratase 2: HSD17B4.
3) (24R,25R)-3alpha,7alpha,12alpha,24-Tetrahydroxy-5beta-cholestanoyl-CoA <=> 3alpha,7alpha,12alpha-Trihydroxy-5beta-24-oxocholestanoyl-CoA. (24R,25R)-3alpha,7alpha,12alpha,24-Tetrahydroxy-5beta-cholestanoyl-CoA + NAD+ <=> 3alpha,7alpha,12alpha-Trihydroxy-5beta-24-oxocholestanoyl-CoA + NADH + H+ (R04812, EC 1.1.1.-). Catalysed by (3R)-3-hydroxyacyl-CoA dehydrogenase / 3a,7a,12a-trihydroxy-5b-cholest-24-enoyl-CoA hydratase / enoyl-CoA hydratase 2: HSD17B4.
4) 3alpha,7alpha,12alpha-Trihydroxy-5beta-24-oxocholestanoyl-CoA <=> Choloyl-CoA. Propanoyl-CoA + Choloyl-CoA <=> CoA + 3alpha,7alpha,12alpha-Trihydroxy-5beta-24-oxocholestanoyl-CoA (R03719, EC 2.3.1.176). Catalysed by sterol carrier protein 2: SCP2.
5) New starting compound: (25S)-3alpha,7alpha-Dihydroxy-5beta-cholestanoyl-CoA <=> (24E)-3alpha,7alpha-Dihydroxy-5beta-cholest-24-enoyl-CoA. (25S)-3alpha,7alpha-Dihydroxy-5beta-cholestanoyl-CoA + Acceptor <=> (24E)-3alpha,7alpha-Dihydroxy-5beta-cholest-24-enoyl-CoA + Reduced acceptor (R08740, EC 1.17.99.3). Catalysed by 3alpha,7alpha,12alpha-trihydroxy-5beta-cholestanoyl-CoA 24-hydroxylase: ACOX2.
6) (24E)-3alpha,7alpha-Dihydroxy-5beta-cholest-24-enoyl-CoA <=> (24R,25R)-3alpha,7alpha,24-Trihydroxy-5beta-cholestanoyl-CoA. (24E)-3alpha,7alpha-Dihydroxy-5beta-cholest-24-enoyl-CoA + H2O <=> (24R,25R)-3alpha,7alpha,24-Trihydroxy-5beta-cholestanoyl-CoA (R04809, EC 4.2.1.107). Catalysed by (3R)-3-hydroxyacyl-CoA dehydrogenase / 3a,7a,12a-trihydroxy-5b-cholest-24-enoyl-CoA hydratase / enoyl-CoA hydratase 2: HSD17B4.
7) (24R,25R)-3alpha,7alpha,24-Trihydroxy-5beta-cholestanoyl-CoA <=> 3alpha,7alpha-Dihydroxy-5beta-24-oxocholestanoyl-CoA. (24R,25R)-3alpha,7alpha,24-Trihydroxy-5beta-cholestanoyl-CoA + NAD+ <=> 3alpha,7alpha-Dihydroxy-5beta-24-oxocholestanoyl-CoA + NADH + H+ (R04810, EC 1.1.1.-). Catalysed by (3R)-3-hydroxyacyl-CoA dehydrogenase / 3a,7a,12a-trihydroxy-5b-cholest-24-enoyl-CoA hydratase / enoyl-CoA hydratase 2: HSD17B4.
8) 3alpha,7alpha-Dihydroxy-5beta-24-oxocholestanoyl-CoA <=> Chenodeoxycholoyl-CoA. Propanoyl-CoA + Chenodeoxycholoyl-CoA <=> CoA + 3alpha,7alpha-Dihydroxy-5beta-24-oxocholestanoyl-CoA (R04811, EC 2.3.1.176). Catalysed by sterol carrier protein 2: SCP2.

Reaction sequence 24:
1) L-Tryptophan <=> L-Formylkynurenine. L-Tryptophan + Oxygen <=> L-Formylkynurenine (R00678, EC 1.13.11.11, 1.13.11.52). Catalysed by tryptophan 2,3-dioxygenase: TDO2 (123793045); indoleamine 2,3-dioxygenase: IDO2 (123780297), IDO1 (123780317).
2) L-Formylkynurenine <=> L-Kynurenine. L-Formylkynurenine + H2O <=> Formate + L-Kynurenine (R01959, EC 3.5.1.9). Catalysed by arylformamidase: AFMID (123803042).
3) L-Kynurenine <=> 3-Hydroxy-L-kynurenine. L-Kynurenine + Oxygen + NADPH + H+ <=> 3-Hydroxy-L-kynurenine + NADP+ + H2O (R01960, EC 1.14.13.9). Catalysed by kynurenine 3-monooxygenase: KMO (123791232).
4) 3-Hydroxy-L-kynurenine <=> 3-Hydroxyanthranilate. 3-Hydroxy-L-kynurenine + H2O <=> 3-Hydroxyanthranilate + L-Alanine (R02668, EC 3.7.1.3). Catalysed by kynureninase: KYNU (123782394).
5) 3-Hydroxyanthranilate <=> 2-Amino-3-carboxymuconate semialdehyde. 3-Hydroxyanthranilate + Oxygen <=> 2-Amino-3-carboxymuconate semialdehyde (R02665, EC 1.13.11.6). Catalysed by 3-hydroxyanthranilate 3,4-dioxygenase: HAAO (123775980).
6) 2-Amino-3-carboxymuconate semialdehyde <=> Quinolinate. Quinolinate + H2O <=> 2-Amino-3-carboxymuconate semialdehyde (R04293). Non-enzymatic.
7) Quinolinate <=> Nicotinate D-ribonucleotide. Nicotinate D-ribonucleotide + Diphosphate + CO2 <=> Quinolinate + 5-Phospho-alpha-D-ribose 1-diphosphate (R03348, EC 2.4.2.19). Catalysed by nicotinate-nucleotide pyrophosphorylase (carboxylating): QPRT (123784630).
8) Nicotinate D-ribonucleotide <=> Deamino-NAD+. ATP + Nicotinate D-ribonucleotide <=> Diphosphate + Deamino-NAD+ (R03005, EC 2.7.7.1, 2.7.7.18). Catalysed by nicotinamide mononucleotide adenylyltransferase: NMNAT1 (123779082), NMNAT3 (123788426), NMNAT2 (123801368).
9) Deamino-NAD+ <=> NAD+. ATP + Deamino-NAD+ + L-Glutamine + H2O <=> AMP + Diphosphate + NAD+ + L-Glutamate (R00257, EC 6.3.5.1). Catalysed by NAD+ synthase (glutamine-hydrolysing): NADSYN1 (123778361).

Reaction sequence 25:
1) Pregnenolone <=> 17alpha-Hydroxypregnenolone. Pregnenolone + [Reduced NADPH---hemoprotein reductase] + Oxygen <=> 17alpha-Hydroxypregnenolone + [Oxidized NADPH---hemoprotein reductase] + H2O (R03783, EC 1.14.14.19). Catalysed by steroid 17alpha-monooxygenase / 17alpha-hydroxyprogesterone deacetylase: CYP17A1 (123795915).
2) 17alpha-Hydroxypregnenolone <=> 17alpha-Hydroxyprogesterone. 17alpha-Hydroxypregnenolone + NAD+ <=> 17alpha-Hydroxyprogesterone + NADH + H+ (R03327, EC 1.1.1.145, 5.3.3.1). Catalysed by 3beta-hydroxy-Delta5-steroid dehydrogenase / steroid Delta-isomerase: 123795008.
3) 17alpha-Hydroxyprogesterone <=> 5alpha-Pregnan-17alpha-ol-3,20-dione. 5alpha-Pregnan-17alpha-ol-3,20-dione + NADP+ <=> 17alpha-Hydroxyprogesterone + NADPH + H+ (R13215, EC 1.3.1.22). Catalysed by 3-oxo-5-alpha-steroid 4-dehydrogenase 1: SRD5A1 (123791262).
4) 5alpha-Pregnan-17alpha-ol-3,20-dione <=> 5alpha-Pregnane-3alpha,17alpha-diol-20-one. 5alpha-Pregnan-17alpha-ol-3,20-dione + NADH + H+ <=> 5alpha-Pregnane-3alpha,17alpha-diol-20-one + NAD+ (R13216, EC 1.1.1.239). Catalysed by 17beta-estradiol 17-dehydrogenase / all-trans-retinol dehydrogenase (NAD+) / 3alpha(17beta)-hydroxysteroid dehydrogenase (NAD+): HSD17B6 (123787236).
5) 5alpha-Pregnane-3alpha,17alpha-diol-20-one <=> Androsterone. 5alpha-Pregnane-3alpha,17alpha-diol-20-one + [Reduced NADPH---hemoprotein reductase] + Oxygen <=> Androsterone + Acetate + [Oxidized NADPH---hemoprotein reductase] + H2O (R13218, EC 1.14.14.32). Catalysed by steroid 17alpha-monooxygenase / 17alpha-hydroxyprogesterone deacetylase: CYP17A1.
6) Androsterone <=> Androstan-3alpha,17beta-diol. Androstan-3alpha,17beta-diol + NAD+ <=> Androsterone + NADH + H+ (R13039, EC 1.1.1.51, 1.1.1.-). Catalysed by aldo-keto reductase family 1 member C3: AKR1C8 (123802294); hydroxysteroid 17beta dehydrogenase 11: HSD17B11 (123788250). Alternatively: Androsterone + NADPH + H+ <=> Androstan-3alpha,17beta-diol + NADP+ (R13219, EC 1.1.1.51, 1.1.1.64). Catalysed by aldo-keto reductase family 1 member C3: AKR1C8; testosterone 17beta-dehydrogenase (NADP+): HSD17B3 (123781398).
7) Androstan-3alpha,17beta-diol <=> Dihydrotestosterone. Androstan-3alpha,17beta-diol + NAD+ <=> Dihydrotestosterone + NADH + H+ (R04330, EC 1.1.1.239, 1.1.1.-). Catalysed by 17beta-estradiol 17-dehydrogenase / all-trans-retinol dehydrogenase (NAD+) / 3alpha(17beta)-hydroxysteroid dehydrogenase (NAD+): HSD17B6; 11-cis-retinol dehydrogenase / 3alpha-hydroxysteroid dehydrogenase: RDH5 (123787282); retinol dehydrogenase / 3alpha-hydroxysteroid dehydrogenase: DHRS9 (123781020).

Reaction sequence 26 (genes listed for only part of it):
1) 4-Hydroxybenzoate + all-trans-Polyprenyl diphosphate <=> 4-Hydroxy-3-polyprenylbenzoate. all-trans-Polyprenyl diphosphate + 4-Hydroxybenzoate <=> 4-Hydroxy-3-polyprenylbenzoate + Diphosphate (R05000, EC 2.5.1.39). Catalysed by 4-hydroxybenzoate polyprenyltransferase: COQ2 (123787854).
2) 4-Hydroxy-3-polyprenylbenzoate <=> 3,4-Dihydroxy-5-polyprenylbenzoate. 4-Hydroxy-3-polyprenylbenzoate + 2 Reduced [2Fe-2S] ferredoxin + Oxygen + 2 H+ <=> 3,4-Dihydroxy-5-polyprenylbenzoate + 2 Oxidized [2Fe-2S] ferredoxin + H2O (R08770, EC 1.14.15.45). Catalysed by 4-hydroxy-3-polyprenylbenzoate 5-hydroxylase / 2-methoxy-6-polyprenylphenol 4-hydroxylase: COQ6 (123798991).
3) 3,4-Dihydroxy-5-polyprenylbenzoate <=> 3-Methoxy-4-hydroxy-5-polyprenylbenzoate. 3,4-Dihydroxy-5-polyprenylbenzoate + S-Adenosyl-L-methionine <=> 3-Methoxy-4-hydroxy-5-polyprenylbenzoate + S-Adenosyl-L-homocysteine (R08771, EC 2.1.1.114). Catalysed by polyprenyldihydroxybenzoate methyltransferase / 3-demethylubiquinol 3-O-methyltransferase: COQ3 (123798537).
4) 3-Methoxy-4-hydroxy-5-polyprenylbenzoate <=> 2-Polyprenyl-6-methoxyphenol. 3-Methoxy-4-hydroxy-5-polyprenylbenzoate <=> 2-Polyprenyl-6-methoxyphenol + CO2 (R08772, EC 4.1.1.130). Catalysed by 4-hydroxy-3-methoxy-5-polyprenylbenzoate decarboxylase: COQ4 (123775660).
5) 2-Polyprenyl-6-methoxyphenol <=> 2-Methoxy-6-all-trans-polyprenyl-1,4-benzoquinol. 2-Polyprenyl-6-methoxyphenol + 2 Reduced [2Fe-2S] ferredoxin + Oxygen + 2 H+ <=> 2-Methoxy-6-all-trans-polyprenyl-1,4-benzoquinol + 2 Oxidized [2Fe-2S] ferredoxin + H2O (R13426, EC 1.14.15.46). Catalysed by 4-hydroxy-3-polyprenylbenzoate 5-hydroxylase / 2-methoxy-6-polyprenylphenol 4-hydroxylase: COQ6.
6) 2-Methoxy-6-all-trans-polyprenyl-1,4-benzoquinol <=> 5-Methoxy-2-methyl-3-(all-trans-polyprenyl)benzene-1,4-diol. S-Adenosyl-L-methionine + 2-Methoxy-6-all-trans-polyprenyl-1,4-benzoquinol <=> S-Adenosyl-L-homocysteine + 5-Methoxy-2-methyl-3-(all-trans-polyprenyl)benzene-1,4-diol (R09737, EC 2.1.1.201). Catalysed by 2-methoxy-6-polyprenyl-1,4-benzoquinol methylase: COQ5 (123788277).
7) 5-Methoxy-2-methyl-3-(all-trans-polyprenyl)benzene-1,4-diol => 2-Polyprenyl-3-methyl-6-methoxy-1,4-benzoquinone. Reaction R13456. No gene is listed for this step.
8) 2-Polyprenyl-3-methyl-6-methoxy-1,4-benzoquinone <=> 2-Polyprenyl-3-methyl-5-hydroxy-6-methoxy-1,4-benzoquinone. 2-Polyprenyl-3-methyl-6-methoxy-1,4-benzoquinone + NADH + Oxygen <=> 2-Polyprenyl-3-methyl-5-hydroxy-6-methoxy-1,4-benzoquinone + NAD+ + H2O (R13408, EC 1.14.13.253). Catalysed by 3-demethoxyubiquinone 3-hydroxylase (NADH): COQ7 (123775583).
9) 2-Polyprenyl-3-methyl-5-hydroxy-6-methoxy-1,4-benzoquinone <=> Ubiquinone. 2-Polyprenyl-3-methyl-5-hydroxy-6-methoxy-1,4-benzoquinone + S-Adenosyl-L-methionine <=> Ubiquinone + S-Adenosyl-L-homocysteine (R08781, EC 2.1.1.64). Catalysed by polyprenyldihydroxybenzoate methyltransferase / 3-demethylubiquinol 3-O-methyltransferase: COQ3.

Reaction sequence 27:
1) D-Glucose 1-phosphate <=> UDP-glucose. UTP + D-Glucose 1-phosphate <=> Diphosphate + UDP-glucose (R00289, EC 2.7.7.9). Catalysed by UTP--glucose-1-phosphate uridylyltransferase: UGP2 (123785982).
2) UDP-glucose <=> UDP-glucuronate. Reaction R00286 (UGDH), as in step 1 of reaction sequence 19.
3) UDP-glucuronate <=> beta-D-Glucuronoside. Reaction R01383 (123775894, 123779326, 123786693, 123786701, UGT2A1, 123789365, 123790044, 123790096, 123790097, 123790098, 123790099, 123790117, 123790126), as in step 2 of reaction sequence 19.
4) beta-D-Glucuronoside <=> D-Glucuronate. Reaction R01478 (GUSB, KL), as in step 3 of reaction sequence 19.
5) D-Glucuronate <=> L-Gulonate. Reaction R01481 (AKR1A1), as in step 4 of reaction sequence 19.

This pathway is Metabolic pathways - Ursus americanus (American black bear).
KEGG pathway uar01100
